One subsystem of E3R09 (sirno/niche_expansion_data), a genome-scale metabolic model of an organism or community that the file does not name: 4 reactions and 8 genes.
The model file names no subsystems; reactions are grouped by the subsystem or pathway that their identifiers have in BiGG, VMH, KEGG or MetaCyc, so a group may be only a fragment of its pathway.

1. Glycerol-3-phosphate dehydrogenase (FAD), EC 1.1.99.5
   FAD + Glycerol 3-phosphate => Dihydroxyacetone phosphate + FADH2  (cytosol)
   Genes: SEED_fig_6666666_289261_peg_43

2. Isobutyryl-CoA mutase, EC 5.4.99.13
   Butanoyl-CoA <=> Isobutyryl-CoA  (cytosol)
   Genes: SEED_fig_6666666_289261_peg_98

3. 3-oxoacid CoA-transferase (Succinyl-CoA: acetoacetate), EC 2.8.3.5
   Acetoacetate + Succinyl-CoA => Acetoacetyl-CoA + Succinate  (cytosol)
   Genes: SEED_fig_6666666_289261_peg_1601 or SEED_fig_6666666_289261_peg_1602 or SEED_fig_6666666_289261_peg_234 or (SEED_fig_6666666_289261_peg_1601 and SEED_fig_6666666_289261_peg_1602)

4. Fumarate reductase / succinate dehydrogenase (irreversible) (periplasmic, membrane potential dissipating)
   Menaquinone 8 [cytosol] + Succinate [cytosol] + 2 H+ [periplasm] => Fumarate [cytosol] + 2 H+ [cytosol] + Menaquinol 8 [cytosol]
   Genes: SEED_fig_6666666_289261_peg_3212 and SEED_fig_6666666_289261_peg_3213 and SEED_fig_6666666_289261_peg_3214

Genes: SEED_fig_6666666_289261_peg_3212, SEED_fig_6666666_289261_peg_3213, SEED_fig_6666666_289261_peg_3214, SEED_fig_6666666_289261_peg_43, SEED_fig_6666666_289261_peg_98, SEED_fig_6666666_289261_peg_1601, SEED_fig_6666666_289261_peg_1602, SEED_fig_6666666_289261_peg_234

Subsystem: Central Metabolism